SRR9220527.asm1 (Gibbons-Lab/2021_microbiome_course_data): Pyruvate metabolism
Organism: an organism or community that the file does not name
19 reactions and 27 genes.
The model file names no subsystems; reactions are grouped by the subsystem or pathway that their identifiers have in BiGG, VMH, KEGG or MetaCyc, so a group may be only a fragment of its pathway.

- Acetate + ATP <-> Acetyl-adenylate + Diphosphate in the cytosol. AADb, encoded by k141_33_9.
- Acetyl-adenylate + CoA <-> Acetyl-CoA + AMP in the cytosol. AADa, encoded by k141_33_9.
- Acetaldehyde + CoA + NAD+ <-> Acetyl-CoA + H+ + NADH in the cytosol. Acetaldehyde dehydrogenase (acetylating) (EC 1.2.1.10), encoded by k141_50_88.
- Acetyl-CoA + Phosphate <-> Acetyl phosphate + CoA in the cytosol. Phosphotransacetylase (EC 2.3.1.8), encoded by k141_20_312.
- Acetate + ATP <-> Acetyl phosphate + ADP in the cytosol. Acetate kinase (EC 2.7.2.1, 2.7.2.15), encoded by k141_46_3.
- Hydroxy ethyl Thiamin diphosphate + Lipoamide <-> S-Acetyldihydrolipoamide + Thiamine diphosphate in the cytosol. 2-alpha-Hydroxyethylthiamine diphosphate lipoamide, encoded by k141_43_48 or (k141_43_47 and k141_43_48).
- Acetate + ATP + CoA -> Acetyl-CoA + AMP + Diphosphate in the cytosol. Acetyl-CoA synthetase (EC 6.2.1.1), encoded by k141_15_186 or k141_33_9.
- Acetol cytosol + H+ + NADPH -> (S)-Propane-1,2-diol + NADP+ in the cytosol. Aldose reductase (acetol), encoded by k141_27_47 or k141_30_53 or k141_50_88.
- 2 Ferricytochrome c C42H52FeN8O6S2 + L-Lactate -> 2 Ferrocytochrome c C42H53FeN8O6S2 + Pyruvate in the cytosol. L LACD, encoded by k141_19_107.
- D-Lactate + NAD+ <-> H+ + NADH + Pyruvate in the cytosol. D-lactate dehydrogenase (EC 1.1.1.28), encoded by k141_30_13.
- CoA + Pyruvate -> Acetyl-CoA + Formate in the cytosol. Pyruvate formate lyase (EC 2.3.1.54), encoded by k141_30_131 or k141_30_132 or (k141_30_131 and k141_30_132).
- CoA + Flavodoxin (oxidized) - obsolete + H+ + Pyruvate -> Acetyl-CoA + CO2 + Flavodoxin (reduced) - obsolete in the cytosol. Pyruvate flavodoxin oxidoreductase (EC 1.2.7.-, 1.2.7.1), encoded by k141_20_3.
- H+ + O2 + Phosphate + Pyruvate -> Acetyl phosphate + CO2 + Hydrogen peroxide in the cytosol. Pyruvate oxidase, encoded by k141_22_161.
- L-Lactate <-> D-Lactate in the cytosol. Lactate racemase (EC 5.1.2.1), encoded by k141_17_13.
- ATP [cytosol] + H2O [cytosol] + Sodium [cytosol] -> ADP [cytosol] + H+ [cytosol] + Sodium [extracellular space] + Phosphate [cytosol]. Sodium transport out via ABC system (EC 3.6.3.15, 3.6.3.7), encoded by k141_19_94 or (k141_19_83 and k141_19_84 and k141_19_85 and k141_19_86 and k141_19_89).
- Acetaldehyde + H+ + NADH <-> Ethanol + NAD+ in the cytosol. Alcohol dehydrogenase  reverse rxn  acetaldehyde   ethanol (EC 1.1.1.1, 1.1.1.71), encoded by k141_20_330 or k141_50_122.
- Ethanol + NAD+ <-> Acetaldehyde + H+ + NADH in the cytosol. Alcohol dehydrogenase (ethanol) (EC 1.1.1.1, 1.1.1.71), encoded by k141_25_45 or k141_50_88.
- Reduced glutathione + H+ + Methylglyoxal -> S-lactoyl-glutathione in the cytosol. MLG, encoded by k141_19_81.
- H2O + S-lactoyl-glutathione -> Reduced glutathione + 2 H+ + D-Lactate in the cytosol. SLGH, encoded by k141_32_32.

Genes: k141_33_9, k141_50_88, k141_46_3, k141_43_48, k141_43_47, k141_15_186, k141_20_330, k141_50_122, k141_25_45, k141_27_47, k141_30_53, k141_30_13, k141_19_107, k141_17_13, k141_19_81, k141_19_94, k141_19_83, k141_19_84, k141_19_85, k141_19_86, k141_19_89, k141_30_131, k141_30_132, k141_20_3, k141_20_312, k141_22_161, k141_32_32